One subsystem of AGORA2 Salmonella enterica subsp enterica serovar Paratyphi C strain, a genome-scale metabolic model of Salmonella enterica subsp enterica serovar Paratyphi C strain, version 2.01: 21 reactions and 31 genes.

1. L-Arogenate hydro-lyase, EC 4.2.1.51
   L-Arogenate + H+ -> CO2 + H2O + L-phenylalanine  (cytosol)
   Genes: 476213.4.1897_14.peg

2. Phenylalanine Transaminase, EC 2.6.1.1, 2.6.1.42, 2.6.1.5, 2.6.1.57, 2.6.1.58, 2.6.1.9
   2-Oxoglutarate + L-phenylalanine <-> L-glutamate + keto-phenylpyruvate  (cytosol)
   Genes: 476213.4.1055_21.peg or 476213.4.1682_20.peg or 476213.4.2193_21.peg or 476213.4.2238_21.peg or 476213.4.2911_21.peg or 476213.4.4371_16.peg

3. L-arogenate aminotransferase
   L-Arogenate + 2-Oxoglutarate <-> L-glutamate + Prephenate  (cytosol)
   Genes: SPC_RS16355 or WP_000581212.1

4. L-arogenate:2-oxoglutarate aminotransferase, EC 2.6.1.57
   L-Arogenate + Oxaloacetate <-> L-aspartate + Prephenate  (cytosol)
   Genes: 476213.4.1055_21.peg or 476213.4.1682_20.peg or 476213.4.2193_21.peg or 476213.4.2238_21.peg or 476213.4.2911_21.peg or 476213.4.4371_16.peg

5. prephenate dehydratase, EC 4.2.1.51
   H+ + Prephenate -> CO2 + H2O + keto-phenylpyruvate  (cytosol)
   Genes: 476213.4.1897_14.peg or 476213.4.2846_10_13.peg

6. L-Phenylalanine Carboxy-Lyase, EC 4.1.1.28, 4.1.1.53
   H+ + L-phenylalanine -> CO2 + 2-phenylethanamine  (cytosol)
   Genes: WP_001005548.1 or SPC_RS21050

7. Phenethylamine Oxidase, EC 1.4.3.21, 1.4.3.4, 1.4.3.6
   H2O + O2 + 2-phenylethanamine -> Hydrogen peroxide + Ammonium + phenylacetaldehyde  (cytosol)
   Genes: WP_001094307.1

8. L-Phenylalanine ammonia-lyase
   L-phenylalanine <-> trans-Cinnamate + Ammonium  (cytosol)
   Genes: SPC_RS03910 or WP_001095242.1

9. 3-deoxy-D-arabino-heptulosonate 7-phosphate synthetase, EC 4.1.2.15
   D-Erythrose 4-phosphate + H2O + Phosphoenolpyruvate -> 2-Dehydro-3-deoxy-D-arabino-heptonate 7-phosphate + phosphate  (cytosol)
   Genes: unknown gene and (SPC_RS03755 or SPC_RS11885) and unknown gene

10. 3-dehydroquinate synthase, EC 4.2.3.4
   2-Dehydro-3-deoxy-D-arabino-heptonate 7-phosphate -> 3-Dehydroquinate + phosphate  (cytosol)
   Genes: WP_000439824.1 or SPC_RS17675

11. 3-dehydroquinate dehydratase, irreversible, EC 4.2.1.10
   3-Dehydroquinate -> 3-Dehydroshikimate + H2O  (cytosol)
   Genes: SPC_RS11830

12. shikimate dehydrogenase, EC 1.1.1.25
   3-Dehydroshikimate + H+ + NADPH <-> NADP+ + Shikimate  (cytosol)
   Genes: SPC_RS17255 or SPC_RS11825 or WP_000166712.1 or SPC_RS19570 or WP_000383489.1

13. shikimate:NAD+ 3-oxidoreductase
   NAD+ + Shikimate <-> 3-Dehydroshikimate + H+ + NADH  (cytosol)
   Genes: WP_000383489.1

14. shikimate kinase, EC 2.7.1.71
   ATP + Shikimate -> ADP + H+ + Shikimate 5-phosphate  (cytosol)
   Genes: 476213.4.3610_1.peg or 476213.4.452_3.peg

15. 3-phosphoshikimate 1-carboxyvinyltransferase, EC 2.5.1.19
   Phosphoenolpyruvate + Shikimate 5-phosphate <-> 5-O-(1-Carboxyvinyl)-3-phosphoshikimate + phosphate  (cytosol)
   Genes: 476213.4.1032.peg

16. chorismate synthase, EC 4.2.3.5
   5-O-(1-Carboxyvinyl)-3-phosphoshikimate -> chorismate + phosphate  (cytosol)
   Genes: 476213.4.1362_9.peg

17. chorismate mutase, EC 5.4.99.5
   chorismate -> Prephenate  (cytosol)
   Genes: 476213.4.2846_10_13.peg or 476213.4.2848_10_23.peg

18. L-quinate:NADP+ 3-oxidoreductase
   NADP+ + Quinate <-> 3-Dehydroquinate + H+ + NADPH  (cytosol)
   Genes: WP_000383489.1

19. Quinate:NAD+ 5-oxidoreductase
   NAD+ + Quinate <-> 3-Dehydroquinate + H+ + NADH  (cytosol)
   Genes: WP_000383489.1

20. 2-hydroxy-6-ketonona-2,4-dienedioic acid hydrolase, EC 3.7.1.-
   H2O + 2-Hydroxy-6-oxonona-2,4-diene-1,9-dioate -> H+ + 2-Oxopent-4-enoate + Succinate  (cytosol)
   Genes: SPC_RS08415

21. 2-hydroxy-6-ketononotrienedioate hydrolase, EC 3.7.1.14
   H2O + 2-hydroxy-6-ketononatrienedioate -> Fumarate + H+ + 2-Oxopent-4-enoate  (cytosol)
   Genes: SPC_RS08415

Subsystem: Phenylalanine metabolism